One subsystem of AGORA 1.03 Enterococcus faecalis TX0104, a genome-scale metabolic model of Enterococcus faecalis TX0104: 8 reactions and 7 genes.

1. D-Fructose 1-Phosphate D-Glyceraldehyde-3-Phosphate-Lyase, EC 4.1.2.13
   D-Fructose 1-phosphate <=> Dihydroxyacetone phosphate + D-Glyceraldehyde  (cytosol)
   Genes: 491074.3.peg.545

2. Hexokinase (D-Mannose:ATP), EC 2.7.1.1, 2.7.1.7
   ATP + D-Mannose => ADP + H+ + D-Mannose 6-phosphate  (cytosol)

3. Mannose-6-Phosphate Isomerase, EC 5.3.1.8
   D-Mannose 6-phosphate <=> D-Fructose 6-phosphate  (cytosol)
   Genes: 491074.3.peg.849

4. mannitol-1-phosphate 5-dehydrogenase, EC 1.1.1.17
   D-Mannitol 1-phosphate + NAD+ <=> D-Fructose 6-phosphate + H+ + NADH  (cytosol)
   Genes: 491074.3.peg.2437

5. sorbitol-6-phosphate dehydrogenase, EC 1.1.1.140
   NAD+ + D-Sorbitol 6-phosphate <=> D-Fructose 6-phosphate + H+ + NADH  (cytosol)
   Genes: 491074.3.peg.2220

6. Phosphomannomutase, EC 5.4.2.8
   D-Mannose 1-phosphate <=> D-Mannose 6-phosphate  (cytosol)
   Genes: 491074.3.peg.972

7. xylose isomerase, EC 5.3.1.5
   D-glucose <=> D-Fructose  (cytosol)
   Genes: 491074.3.peg.1387

8. Hexokinase (D-Fructose:ATP), EC 2.7.1.1, 2.7.1.4
   ATP + D-Fructose => ADP + D-Fructose 6-phosphate + H+  (cytosol)
   Genes: 491074.3.peg.555

Subsystem: Fructose and mannose metabolism